One subsystem of Path2Models BMID000000141122, a genome-scale metabolic model of Brucella canis HSK A52141: 13 reactions and 15 genes.
The model assigns no subsystems; reactions are grouped by the KEGG pathway of their KEGG reaction, so a group may be only a fragment of its pathway. Arrows are two-way because the pipeline did not curate directions.

1. 3-Hydroxypropionyl-CoA hydro-lyase, EC 4.2.1.116, 4.2.1.17
   H2O + acryloyl-CoA(4-) <-> 3-hydroxypropanoyl-CoA(4-)  (intracellular)
   Genes: BCA52141_I1702 or BCA52141_II0074

2. (R)-Pantoate:beta-alanine ligase (AMP-forming), EC 6.3.2.1
   H(+) + diphosphate(3-) + AMP + (R)-pantothenate <-> beta-alanine zwitterion + ATP + (R)-pantoate  (intracellular)
   Genes: BCA52141_I1157 or MetaCyc_GJV1_742_MONOMER

3. L-Alanine:3-oxopropanoate aminotransferase, EC 2.6.1.18
   3-oxopropanoate + L-alanine zwitterion <-> beta-alanine zwitterion + pyruvate  (intracellular)
   Genes: BCA52141_II1708 or MetaCyc_GJV1_3262_MONOMER

4. L-aspartate 1-carboxy-lyase (beta-alanine-forming), EC 4.1.1.11, 4.1.1.15
   H(+) + L-aspartate(1-) <-> CO(2) + beta-alanine zwitterion  (intracellular)
   Genes: BCA52141_II0716 or BCA52141_II0717

5. 3-aminopropanal:NAD+ oxidoreductase, EC 1.2.1.-, 1.2.1.19, 1.2.1.3, 1.2.1.5, 1.2.1.8
   H2O + 3-ammoniopropanal + NAD(+) <-> 2 H(+) + NADH(2-) + beta-alanine zwitterion  (intracellular)
   Genes: BCA52141_I1355 or BCA52141_II1745

6. beta-alanine:2-oxoglutarate aminotransferase, EC 2.6.1.19, 2.6.1.55
   3-oxopropanoate + L-glutamate <-> beta-alanine zwitterion + 2-oxoglutarate  (intracellular)
   Genes: BCA52141_II1708

7. N-Carbamoyl-beta-alanine amidohydrolase, EC 3.5.1.6
   2 H(+) + H2O + N-carbamoyl-beta-alaninate <-> CO(2) + beta-alanine zwitterion + NH4(+)  (intracellular)

8. 3-Oxopropanoate:NAD+ oxidoreductase (decarboxylating, CoA-acetylating), EC 1.2.1.-, 1.2.1.18, 1.2.1.27
   CoA + 3-oxopropanoate + NAD(+) <-> NADH(2-) + CO(2) + acetyl-CoA(4-)  (intracellular)
   Genes: BCA52141_I2268 or MetaCyc_GJV1_1423_MONOMER

9. 3-Oxopropanoate:NADP+ oxidoreductase (decarboxylating, CoA-acetylating), EC 1.2.1.-, 1.2.1.18
   CO(2) + acetyl-CoA(4-) + NADPH <-> CoA + 3-oxopropanoate + NADP(+)  (intracellular)
   Genes: BCA52141_I2268

10. 5,6-Dihydrouracil:NADP+ oxidoreductase, EC 1.3.1.1, 1.3.1.2
   H(+) + uracil + NADPH <-> NADP(+) + 5,6-dihydrouracil  (intracellular)
   Genes: MetaCyc_GJV1_787_MONOMER

11. 5,6-Dihydrouracil amidohydrolase, EC 3.5.2.2
   H2O + 5,6-dihydrouracil <-> H(+) + N-carbamoyl-beta-alaninate  (intracellular)
   Genes: BCA52141_I1242 or MetaCyc_GJV1_791_MONOMER

12. 5,6-Dihydrouracil:NAD+ oxidoreductase, EC 1.3.1.1
   H(+) + NADH(2-) + uracil <-> 5,6-dihydrouracil + NAD(+)  (intracellular)
   Genes: MetaCyc_GJV1_787_MONOMER

13. 4-aminobutanal:NAD+ 1-oxidoreductase, EC 1.2.1.-, 1.2.1.19, 1.2.1.3
   H2O + 4-ammoniobutanal + NAD(+) <-> 2 H(+) + NADH(2-) + 4-aminobutanoate  (intracellular)
   Genes: BCA52141_I1355 or BCA52141_II1745

Subsystem: beta-Alanine metabolism